Fatty acid metabolism - Mycobacterium paragordonae
KEGG pathway mpag01212
Organism: Mycobacterium paragordonae (Prokaryotes > Bacteria > Actinomycetota > Mycobacterium)
Projected from a reference pathway through KEGG orthologs, so not all of it need apply to this organism.
Class: Pathway map

[Fatty acid biosynthesis, elongation (module M00083, complete in this genome)]
Step 1: Acetyl-[acyl-carrier protein] + Malonyl-[acyl-carrier protein] => Acetoacetyl-[acp]. Acetyl-[acyl-carrier protein] + Malonyl-[acyl-carrier protein] <=> Acetoacetyl-[acp] + CO2 + Acyl-carrier protein (R04355, EC 2.3.1.-). Catalysed by fatty acid synthase, bacteria type: C0J29_21600.
Step 2: Acetoacetyl-[acp] => (3R)-3-Hydroxybutanoyl-[acyl-carrier protein]. (3R)-3-Hydroxybutanoyl-[acyl-carrier protein] + NADP+ <=> Acetoacetyl-[acp] + NADPH + H+ (R04533, EC 1.1.1.100, 2.3.1.-). Catalysed by 3-oxoacyl-[acyl-carrier protein] reductase: C0J29_00585, C0J29_01350, C0J29_01740, C0J29_02850, C0J29_15130, C0J29_17355, C0J29_22210, C0J29_26140, C0J29_27700, C0J29_29190, C0J29_31120; fatty acid synthase, bacteria type: C0J29_21600.
Step 3: (3R)-3-Hydroxybutanoyl-[acyl-carrier protein] => But-2-enoyl-[acyl-carrier protein]. (3R)-3-Hydroxybutanoyl-[acyl-carrier protein] <=> But-2-enoyl-[acyl-carrier protein] + H2O (R04428, EC 2.3.1.-). Catalysed by fatty acid synthase, bacteria type: C0J29_21600.
Step 4: But-2-enoyl-[acyl-carrier protein] => Butyryl-[acp]. Butyryl-[acp] + NAD+ <=> But-2-enoyl-[acyl-carrier protein] + NADH + H+ (R04429, EC 1.3.1.9, 2.3.1.-). Catalysed by enoyl-[acyl-carrier protein] reductase II: C0J29_16510; fatty acid synthase, bacteria type: C0J29_21600.
Step 5: Butyryl-[acp] + Malonyl-[acyl-carrier protein] => 3-Oxohexanoyl-[acp]. Butyryl-[acp] + Malonyl-[acyl-carrier protein] <=> 3-Oxohexanoyl-[acp] + CO2 + Acyl-carrier protein (R04952, EC 2.3.1.-). Catalysed by fatty acid synthase, bacteria type: C0J29_21600.
Step 6: 3-Oxohexanoyl-[acp] => (3R)-3-Hydroxyhexanoyl-[acyl-carrier protein]. (3R)-3-Hydroxyhexanoyl-[acyl-carrier protein] + NADP+ <=> 3-Oxohexanoyl-[acp] + NADPH + H+ (R04953, EC 1.1.1.100, 2.3.1.-). Catalysed by 3-oxoacyl-[acyl-carrier protein] reductase: C0J29_00585, C0J29_01350, C0J29_01740, C0J29_02850, C0J29_15130, C0J29_17355, C0J29_22210, C0J29_26140, C0J29_27700, C0J29_29190, C0J29_31120; fatty acid synthase, bacteria type: C0J29_21600.
Step 7: (3R)-3-Hydroxyhexanoyl-[acyl-carrier protein] => trans-Hex-2-enoyl-[acp]. (3R)-3-Hydroxyhexanoyl-[acyl-carrier protein] <=> trans-Hex-2-enoyl-[acp] + H2O (R04954, EC 2.3.1.-). Catalysed by fatty acid synthase, bacteria type: C0J29_21600.
Step 8: trans-Hex-2-enoyl-[acp] => Hexanoyl-[acp]. Hexanoyl-[acp] + NAD+ <=> trans-Hex-2-enoyl-[acp] + NADH + H+ (R04955, EC 1.3.1.9, 2.3.1.-). Catalysed by enoyl-[acyl-carrier protein] reductase II: C0J29_16510; fatty acid synthase, bacteria type: C0J29_21600.
Step 9: Hexanoyl-[acp] + Malonyl-[acyl-carrier protein] => 3-Oxooctanoyl-[acp]. Hexanoyl-[acp] + Malonyl-[acyl-carrier protein] <=> 3-Oxooctanoyl-[acp] + CO2 + Acyl-carrier protein (R04957, EC 2.3.1.-). Catalysed by fatty acid synthase, bacteria type: C0J29_21600.
Step 10: 3-Oxooctanoyl-[acp] => (3R)-3-Hydroxyoctanoyl-[acyl-carrier protein]. (3R)-3-Hydroxyoctanoyl-[acyl-carrier protein] + NADP+ <=> 3-Oxooctanoyl-[acp] + NADPH + H+ (R04536, EC 1.1.1.100, 2.3.1.-). Catalysed by 3-oxoacyl-[acyl-carrier protein] reductase: C0J29_00585, C0J29_01350, C0J29_01740, C0J29_02850, C0J29_15130, C0J29_17355, C0J29_22210, C0J29_26140, C0J29_27700, C0J29_29190, C0J29_31120; fatty acid synthase, bacteria type: C0J29_21600.
Step 11: (3R)-3-Hydroxyoctanoyl-[acyl-carrier protein] => trans-Oct-2-enoyl-[acp]. (3R)-3-Hydroxyoctanoyl-[acyl-carrier protein] <=> trans-Oct-2-enoyl-[acp] + H2O (R04537, EC 2.3.1.-). Catalysed by fatty acid synthase, bacteria type: C0J29_21600.
Step 12: trans-Oct-2-enoyl-[acp] => Octanoyl-[acp]. Octanoyl-[acp] + NAD+ <=> trans-Oct-2-enoyl-[acp] + NADH + H+ (R04958, EC 1.3.1.9, 2.3.1.-). Catalysed by enoyl-[acyl-carrier protein] reductase II: C0J29_16510; fatty acid synthase, bacteria type: C0J29_21600.
Step 13: Octanoyl-[acp] + Malonyl-[acyl-carrier protein] => 3-Oxodecanoyl-[acp]. Octanoyl-[acp] + Malonyl-[acyl-carrier protein] <=> 3-Oxodecanoyl-[acp] + CO2 + Acyl-carrier protein (R04960, EC 2.3.1.-). Catalysed by fatty acid synthase, bacteria type: C0J29_21600.
Step 14: 3-Oxodecanoyl-[acp] => (3R)-3-Hydroxydecanoyl-[acyl-carrier protein]. (3R)-3-Hydroxydecanoyl-[acyl-carrier protein] + NADP+ <=> 3-Oxodecanoyl-[acp] + NADPH (R04534, EC 1.1.1.100, 2.3.1.-). Catalysed by 3-oxoacyl-[acyl-carrier protein] reductase: C0J29_00585, C0J29_01350, C0J29_01740, C0J29_02850, C0J29_15130, C0J29_17355, C0J29_22210, C0J29_26140, C0J29_27700, C0J29_29190, C0J29_31120; fatty acid synthase, bacteria type: C0J29_21600.
Step 15: (3R)-3-Hydroxydecanoyl-[acyl-carrier protein] => trans-Dec-2-enoyl-[acp]. (3R)-3-Hydroxydecanoyl-[acyl-carrier protein] <=> trans-Dec-2-enoyl-[acp] + H2O (R04535, EC 2.3.1.-). Catalysed by fatty acid synthase, bacteria type: C0J29_21600.
Step 16: trans-Dec-2-enoyl-[acp] => Decanoyl-[acp]. Decanoyl-[acp] + NAD+ <=> trans-Dec-2-enoyl-[acp] + NADH + H+ (R04961, EC 1.3.1.9, 2.3.1.-). Catalysed by enoyl-[acyl-carrier protein] reductase II: C0J29_16510; fatty acid synthase, bacteria type: C0J29_21600.
Step 17: Decanoyl-[acp] + Malonyl-[acyl-carrier protein] => 3-Oxododecanoyl-[acp]. Decanoyl-[acp] + Malonyl-[acyl-carrier protein] <=> 3-Oxododecanoyl-[acp] + CO2 + Acyl-carrier protein (R04963, EC 2.3.1.-). Catalysed by fatty acid synthase, bacteria type: C0J29_21600.
Step 18: 3-Oxododecanoyl-[acp] => (3R)-3-Hydroxydodecanoyl-[acyl-carrier protein]. (3R)-3-Hydroxydodecanoyl-[acyl-carrier protein] + NADP+ <=> 3-Oxododecanoyl-[acp] + NADPH + H+ (R04964, EC 1.1.1.100, 2.3.1.-). Catalysed by 3-oxoacyl-[acyl-carrier protein] reductase: C0J29_00585, C0J29_01350, C0J29_01740, C0J29_02850, C0J29_15130, C0J29_17355, C0J29_22210, C0J29_26140, C0J29_27700, C0J29_29190, C0J29_31120; fatty acid synthase, bacteria type: C0J29_21600.
Step 19: (3R)-3-Hydroxydodecanoyl-[acyl-carrier protein] => trans-Dodec-2-enoyl-[acp]. (3R)-3-Hydroxydodecanoyl-[acyl-carrier protein] <=> trans-Dodec-2-enoyl-[acp] + H2O (R04965, EC 2.3.1.-). Catalysed by fatty acid synthase, bacteria type: C0J29_21600.
Step 20: trans-Dodec-2-enoyl-[acp] => Dodecanoyl-[acyl-carrier protein]. Dodecanoyl-[acyl-carrier protein] + NAD+ <=> trans-Dodec-2-enoyl-[acp] + NADH + H+ (R04724, EC 1.3.1.9, 2.3.1.-). Catalysed by enoyl-[acyl-carrier protein] reductase II: C0J29_16510; fatty acid synthase, bacteria type: C0J29_21600.
Step 21: Dodecanoyl-[acyl-carrier protein] + Malonyl-[acyl-carrier protein] => 3-Oxotetradecanoyl-[acp]. Dodecanoyl-[acyl-carrier protein] + Malonyl-[acyl-carrier protein] <=> 3-Oxotetradecanoyl-[acp] + CO2 + Acyl-carrier protein (R04726, EC 2.3.1.-). Catalysed by fatty acid synthase, bacteria type: C0J29_21600.
Step 22: 3-Oxotetradecanoyl-[acp] => (3R)-3-Hydroxytetradecanoyl-[acyl-carrier protein]. (3R)-3-Hydroxytetradecanoyl-[acyl-carrier protein] + NADP+ <=> 3-Oxotetradecanoyl-[acp] + NADPH + H+ (R04566, EC 1.1.1.100, 2.3.1.-). Catalysed by 3-oxoacyl-[acyl-carrier protein] reductase: C0J29_00585, C0J29_01350, C0J29_01740, C0J29_02850, C0J29_15130, C0J29_17355, C0J29_22210, C0J29_26140, C0J29_27700, C0J29_29190, C0J29_31120; fatty acid synthase, bacteria type: C0J29_21600.
Step 23: (3R)-3-Hydroxytetradecanoyl-[acyl-carrier protein] => trans-Tetradec-2-enoyl-[acp]. (3R)-3-Hydroxytetradecanoyl-[acyl-carrier protein] <=> trans-Tetradec-2-enoyl-[acp] + H2O (R04568, EC 2.3.1.-). Catalysed by fatty acid synthase, bacteria type: C0J29_21600.
Step 24: trans-Tetradec-2-enoyl-[acp] => Tetradecanoyl-[acp]. Tetradecanoyl-[acp] + NAD+ <=> trans-Tetradec-2-enoyl-[acp] + NADH + H+ (R04966, EC 1.3.1.9, 2.3.1.-). Catalysed by enoyl-[acyl-carrier protein] reductase II: C0J29_16510; fatty acid synthase, bacteria type: C0J29_21600.
Step 25: Tetradecanoyl-[acp] + Malonyl-[acyl-carrier protein] => 3-Oxohexadecanoyl-[acp]. Tetradecanoyl-[acp] + Malonyl-[acyl-carrier protein] <=> 3-Oxohexadecanoyl-[acp] + CO2 + Acyl-carrier protein (R04968, EC 2.3.1.-). Catalysed by fatty acid synthase, bacteria type: C0J29_21600.
Step 26: 3-Oxohexadecanoyl-[acp] => (3R)-3-Hydroxypalmitoyl-[acyl-carrier protein]. (3R)-3-Hydroxypalmitoyl-[acyl-carrier protein] + NADP+ <=> 3-Oxohexadecanoyl-[acp] + NADPH + H+ (R04543, EC 1.1.1.100, 2.3.1.-). Catalysed by 3-oxoacyl-[acyl-carrier protein] reductase: C0J29_00585, C0J29_01350, C0J29_01740, C0J29_02850, C0J29_15130, C0J29_17355, C0J29_22210, C0J29_26140, C0J29_27700, C0J29_29190, C0J29_31120; fatty acid synthase, bacteria type: C0J29_21600.
Step 27: (3R)-3-Hydroxypalmitoyl-[acyl-carrier protein] => trans-Hexadec-2-enoyl-[acp]. (3R)-3-Hydroxypalmitoyl-[acyl-carrier protein] <=> trans-Hexadec-2-enoyl-[acp] + H2O (R04544, EC 2.3.1.-). Catalysed by fatty acid synthase, bacteria type: C0J29_21600.
Step 28: trans-Hexadec-2-enoyl-[acp] => Hexadecanoyl-[acp]. Hexadecanoyl-[acp] + NAD+ <=> trans-Hexadec-2-enoyl-[acp] + NADH + H+ (R04969, EC 1.3.1.9, 2.3.1.-). Catalysed by enoyl-[acyl-carrier protein] reductase II: C0J29_16510; fatty acid synthase, bacteria type: C0J29_21600.

[beta-Oxidation (module M00087, complete in this genome)]
Step 1: Palmitoyl-CoA => trans-Hexadec-2-enoyl-CoA. Palmitoyl-CoA + FAD <=> trans-Hexadec-2-enoyl-CoA + FADH2 (R01279, EC 1.3.3.6, 1.3.8.7, 1.3.8.8). Catalysed by acyl-CoA oxidase: C0J29_20260; acyl-CoA dehydrogenase: C0J29_00225, C0J29_00940, C0J29_01115, C0J29_01880, C0J29_02105, C0J29_02735, C0J29_08245, C0J29_08315, C0J29_18570, C0J29_19325, C0J29_24985, C0J29_26015, C0J29_26070, C0J29_29320, C0J29_30905, C0J29_31125; long-chain-acyl-CoA dehydrogenase: C0J29_11390, C0J29_17790.
Step 2: trans-Hexadec-2-enoyl-CoA <=> (S)-3-Hydroxyhexadecanoyl-CoA. (S)-3-Hydroxyhexadecanoyl-CoA <=> trans-Hexadec-2-enoyl-CoA + H2O (R04738, EC 4.2.1.17). Catalysed by enoyl-CoA hydratase: C0J29_00630, C0J29_00895, C0J29_01200, C0J29_02625, C0J29_02660, C0J29_04310, C0J29_05265, C0J29_05475, C0J29_05485, C0J29_07960, C0J29_09620, C0J29_10970, C0J29_11610, C0J29_12920, C0J29_15100, C0J29_15215, C0J29_15235, C0J29_16385, C0J29_22145, C0J29_23595, C0J29_24220, C0J29_24225, C0J29_25005, C0J29_25410, C0J29_26020, C0J29_26150, C0J29_26345, C0J29_27235, C0J29_27445, C0J29_27630, C0J29_29420; 3-hydroxyacyl-CoA dehydrogenase / enoyl-CoA hydratase / 3-hydroxybutyryl-CoA epimerase: C0J29_25705.
Step 3: (S)-3-Hydroxyhexadecanoyl-CoA <=> 3-Oxopalmitoyl-CoA. (S)-3-Hydroxyhexadecanoyl-CoA + NAD+ <=> 3-Oxopalmitoyl-CoA + NADH + H+ (R04737, EC 1.1.1.35). Catalysed by 3-hydroxyacyl-CoA dehydrogenase / enoyl-CoA hydratase / 3-hydroxybutyryl-CoA epimerase: C0J29_25705.
Step 4: 3-Oxopalmitoyl-CoA <=> Tetradecanoyl-CoA + Acetyl-CoA. Tetradecanoyl-CoA + Acetyl-CoA <=> CoA + 3-Oxopalmitoyl-CoA (R03991, EC 2.3.1.16). Catalysed by acetyl-CoA acyltransferase: C0J29_00660, C0J29_07405, C0J29_11010, C0J29_23635, C0J29_26065, C0J29_30045, C0J29_31115.
Step 5: Tetradecanoyl-CoA => trans-Tetradec-2-enoyl-CoA. Tetradecanoyl-CoA + FAD <=> trans-Tetradec-2-enoyl-CoA + FADH2 (R03990, EC 1.3.3.6, 1.3.8.7, 1.3.8.8). Catalysed by acyl-CoA oxidase: C0J29_20260; acyl-CoA dehydrogenase: C0J29_00225, C0J29_00940, C0J29_01115, C0J29_01880, C0J29_02105, C0J29_02735, C0J29_08245, C0J29_08315, C0J29_18570, C0J29_19325, C0J29_24985, C0J29_26015, C0J29_26070, C0J29_29320, C0J29_30905, C0J29_31125; long-chain-acyl-CoA dehydrogenase: C0J29_11390, C0J29_17790.
Step 6: trans-Tetradec-2-enoyl-CoA <=> (S)-3-Hydroxytetradecanoyl-CoA. (S)-3-Hydroxytetradecanoyl-CoA <=> trans-Tetradec-2-enoyl-CoA + H2O (R04740, EC 4.2.1.17). Catalysed by enoyl-CoA hydratase: C0J29_00630, C0J29_00895, C0J29_01200, C0J29_02625, C0J29_02660, C0J29_04310, C0J29_05265, C0J29_05475, C0J29_05485, C0J29_07960, C0J29_09620, C0J29_10970, C0J29_11610, C0J29_12920, C0J29_15100, C0J29_15215, C0J29_15235, C0J29_16385, C0J29_22145, C0J29_23595, C0J29_24220, C0J29_24225, C0J29_25005, C0J29_25410, C0J29_26020, C0J29_26150, C0J29_26345, C0J29_27235, C0J29_27445, C0J29_27630, C0J29_29420; 3-hydroxyacyl-CoA dehydrogenase / enoyl-CoA hydratase / 3-hydroxybutyryl-CoA epimerase: C0J29_25705.
Step 7: (S)-3-Hydroxytetradecanoyl-CoA <=> 3-Oxotetradecanoyl-CoA. (S)-3-Hydroxytetradecanoyl-CoA + NAD+ <=> 3-Oxotetradecanoyl-CoA + NADH (R04739, EC 1.1.1.35). Catalysed by 3-hydroxyacyl-CoA dehydrogenase / enoyl-CoA hydratase / 3-hydroxybutyryl-CoA epimerase: C0J29_25705.
Step 8: 3-Oxotetradecanoyl-CoA <=> Lauroyl-CoA + Acetyl-CoA. Lauroyl-CoA + Acetyl-CoA <=> CoA + 3-Oxotetradecanoyl-CoA (R03858, EC 2.3.1.16). Catalysed by acetyl-CoA acyltransferase: C0J29_00660, C0J29_07405, C0J29_11010, C0J29_23635, C0J29_26065, C0J29_30045, C0J29_31115.
Step 9: Lauroyl-CoA => 2-trans-Dodecenoyl-CoA. Lauroyl-CoA + FAD <=> 2-trans-Dodecenoyl-CoA + FADH2 (R03857, EC 1.3.3.6, 1.3.8.7, 1.3.8.8). Catalysed by acyl-CoA oxidase: C0J29_20260; acyl-CoA dehydrogenase: C0J29_00225, C0J29_00940, C0J29_01115, C0J29_01880, C0J29_02105, C0J29_02735, C0J29_08245, C0J29_08315, C0J29_18570, C0J29_19325, C0J29_24985, C0J29_26015, C0J29_26070, C0J29_29320, C0J29_30905, C0J29_31125; long-chain-acyl-CoA dehydrogenase: C0J29_11390, C0J29_17790.
Step 10: 2-trans-Dodecenoyl-CoA <=> (S)-3-Hydroxydodecanoyl-CoA. (S)-3-Hydroxydodecanoyl-CoA <=> 2-trans-Dodecenoyl-CoA + H2O (R04170, EC 4.2.1.17). Catalysed by enoyl-CoA hydratase: C0J29_00630, C0J29_00895, C0J29_01200, C0J29_02625, C0J29_02660, C0J29_04310, C0J29_05265, C0J29_05475, C0J29_05485, C0J29_07960, C0J29_09620, C0J29_10970, C0J29_11610, C0J29_12920, C0J29_15100, C0J29_15215, C0J29_15235, C0J29_16385, C0J29_22145, C0J29_23595, C0J29_24220, C0J29_24225, C0J29_25005, C0J29_25410, C0J29_26020, C0J29_26150, C0J29_26345, C0J29_27235, C0J29_27445, C0J29_27630, C0J29_29420; 3-hydroxyacyl-CoA dehydrogenase / enoyl-CoA hydratase / 3-hydroxybutyryl-CoA epimerase: C0J29_25705.
Step 11: (S)-3-Hydroxydodecanoyl-CoA <=> 3-Oxododecanoyl-CoA. (S)-3-Hydroxydodecanoyl-CoA + NAD+ <=> 3-Oxododecanoyl-CoA + NADH + H+ (R04741, EC 1.1.1.35). Catalysed by 3-hydroxyacyl-CoA dehydrogenase / enoyl-CoA hydratase / 3-hydroxybutyryl-CoA epimerase: C0J29_25705.
Step 12: 3-Oxododecanoyl-CoA <=> Decanoyl-CoA + Acetyl-CoA. Decanoyl-CoA + Acetyl-CoA <=> CoA + 3-Oxododecanoyl-CoA (R04742, EC 2.3.1.16). Catalysed by acetyl-CoA acyltransferase: C0J29_00660, C0J29_07405, C0J29_11010, C0J29_23635, C0J29_26065, C0J29_30045, C0J29_31115.
Step 13: Decanoyl-CoA => trans-Dec-2-enoyl-CoA. Decanoyl-CoA + FAD <=> trans-Dec-2-enoyl-CoA + FADH2 (R04754, EC 1.3.3.6, 1.3.8.7, 1.3.8.8). Catalysed by acyl-CoA oxidase: C0J29_20260; acyl-CoA dehydrogenase: C0J29_00225, C0J29_00940, C0J29_01115, C0J29_01880, C0J29_02105, C0J29_02735, C0J29_08245, C0J29_08315, C0J29_18570, C0J29_19325, C0J29_24985, C0J29_26015, C0J29_26070, C0J29_29320, C0J29_30905, C0J29_31125; long-chain-acyl-CoA dehydrogenase: C0J29_11390, C0J29_17790.
Step 14: trans-Dec-2-enoyl-CoA <=> (S)-Hydroxydecanoyl-CoA. (S)-Hydroxydecanoyl-CoA <=> trans-Dec-2-enoyl-CoA + H2O (R04744, EC 4.2.1.17). Catalysed by enoyl-CoA hydratase: C0J29_00630, C0J29_00895, C0J29_01200, C0J29_02625, C0J29_02660, C0J29_04310, C0J29_05265, C0J29_05475, C0J29_05485, C0J29_07960, C0J29_09620, C0J29_10970, C0J29_11610, C0J29_12920, C0J29_15100, C0J29_15215, C0J29_15235, C0J29_16385, C0J29_22145, C0J29_23595, C0J29_24220, C0J29_24225, C0J29_25005, C0J29_25410, C0J29_26020, C0J29_26150, C0J29_26345, C0J29_27235, C0J29_27445, C0J29_27630, C0J29_29420; 3-hydroxyacyl-CoA dehydrogenase / enoyl-CoA hydratase / 3-hydroxybutyryl-CoA epimerase: C0J29_25705.
Step 15: (S)-Hydroxydecanoyl-CoA <=> 3-Oxodecanoyl-CoA. Reaction R04743. No gene is listed for this step.
Step 16: 3-Oxodecanoyl-CoA <=> Octanoyl-CoA + Acetyl-CoA. Octanoyl-CoA + Acetyl-CoA <=> CoA + 3-Oxodecanoyl-CoA (R03778, EC 2.3.1.16). Catalysed by acetyl-CoA acyltransferase: C0J29_00660, C0J29_07405, C0J29_11010, C0J29_23635, C0J29_26065, C0J29_30045, C0J29_31115.
Step 17: Octanoyl-CoA => trans-Oct-2-enoyl-CoA. Octanoyl-CoA + FAD <=> trans-Oct-2-enoyl-CoA + FADH2 (R03777, EC 1.3.3.6, 1.3.8.7, 1.3.8.8). Catalysed by acyl-CoA oxidase: C0J29_20260; acyl-CoA dehydrogenase: C0J29_00225, C0J29_00940, C0J29_01115, C0J29_01880, C0J29_02105, C0J29_02735, C0J29_08245, C0J29_08315, C0J29_18570, C0J29_19325, C0J29_24985, C0J29_26015, C0J29_26070, C0J29_29320, C0J29_30905, C0J29_31125; long-chain-acyl-CoA dehydrogenase: C0J29_11390, C0J29_17790.
Step 18: trans-Oct-2-enoyl-CoA <=> (S)-3-Hydroxyoctanoyl-CoA. (S)-3-Hydroxyoctanoyl-CoA <=> trans-Oct-2-enoyl-CoA + H2O (R04746, EC 4.2.1.17). Catalysed by enoyl-CoA hydratase: C0J29_00630, C0J29_00895, C0J29_01200, C0J29_02625, C0J29_02660, C0J29_04310, C0J29_05265, C0J29_05475, C0J29_05485, C0J29_07960, C0J29_09620, C0J29_10970, C0J29_11610, C0J29_12920, C0J29_15100, C0J29_15215, C0J29_15235, C0J29_16385, C0J29_22145, C0J29_23595, C0J29_24220, C0J29_24225, C0J29_25005, C0J29_25410, C0J29_26020, C0J29_26150, C0J29_26345, C0J29_27235, C0J29_27445, C0J29_27630, C0J29_29420; 3-hydroxyacyl-CoA dehydrogenase / enoyl-CoA hydratase / 3-hydroxybutyryl-CoA epimerase: C0J29_25705.
Step 19: (S)-3-Hydroxyoctanoyl-CoA <=> 3-Oxooctanoyl-CoA. (S)-3-Hydroxyoctanoyl-CoA + NAD+ <=> 3-Oxooctanoyl-CoA + NADH + H+ (R04745, EC 1.1.1.35). Catalysed by 3-hydroxyacyl-CoA dehydrogenase / enoyl-CoA hydratase / 3-hydroxybutyryl-CoA epimerase: C0J29_25705.
Step 20: 3-Oxooctanoyl-CoA <=> Hexanoyl-CoA + Acetyl-CoA. Hexanoyl-CoA + Acetyl-CoA <=> CoA + 3-Oxooctanoyl-CoA (R04747, EC 2.3.1.16). Catalysed by acetyl-CoA acyltransferase: C0J29_00660, C0J29_07405, C0J29_11010, C0J29_23635, C0J29_26065, C0J29_30045, C0J29_31115.
Step 21: Hexanoyl-CoA => trans-Hex-2-enoyl-CoA. Hexanoyl-CoA + FAD <=> trans-Hex-2-enoyl-CoA + FADH2 (R04751, EC 1.3.3.6, 1.3.8.7, 1.3.8.8). Catalysed by acyl-CoA oxidase: C0J29_20260; acyl-CoA dehydrogenase: C0J29_00225, C0J29_00940, C0J29_01115, C0J29_01880, C0J29_02105, C0J29_02735, C0J29_08245, C0J29_08315, C0J29_18570, C0J29_19325, C0J29_24985, C0J29_26015, C0J29_26070, C0J29_29320, C0J29_30905, C0J29_31125; long-chain-acyl-CoA dehydrogenase: C0J29_11390, C0J29_17790.
Step 22: trans-Hex-2-enoyl-CoA <=> (S)-Hydroxyhexanoyl-CoA. (S)-Hydroxyhexanoyl-CoA <=> trans-Hex-2-enoyl-CoA + H2O (R04749, EC 4.2.1.17). Catalysed by enoyl-CoA hydratase: C0J29_00630, C0J29_00895, C0J29_01200, C0J29_02625, C0J29_02660, C0J29_04310, C0J29_05265, C0J29_05475, C0J29_05485, C0J29_07960, C0J29_09620, C0J29_10970, C0J29_11610, C0J29_12920, C0J29_15100, C0J29_15215, C0J29_15235, C0J29_16385, C0J29_22145, C0J29_23595, C0J29_24220, C0J29_24225, C0J29_25005, C0J29_25410, C0J29_26020, C0J29_26150, C0J29_26345, C0J29_27235, C0J29_27445, C0J29_27630, C0J29_29420; 3-hydroxyacyl-CoA dehydrogenase / enoyl-CoA hydratase / 3-hydroxybutyryl-CoA epimerase: C0J29_25705.
Step 23: (S)-Hydroxyhexanoyl-CoA <=> 3-Oxohexanoyl-CoA. (S)-Hydroxyhexanoyl-CoA + NAD+ <=> 3-Oxohexanoyl-CoA + NADH + H+ (R04748, EC 1.1.1.35). Catalysed by 3-hydroxyacyl-CoA dehydrogenase / enoyl-CoA hydratase / 3-hydroxybutyryl-CoA epimerase: C0J29_25705.
Step 24: 3-Oxohexanoyl-CoA <=> Butanoyl-CoA + Acetyl-CoA. Acetyl-CoA + Butanoyl-CoA <=> CoA + 3-Oxohexanoyl-CoA (R01177, EC 2.3.1.16, 2.3.1.9). Catalysed by acetyl-CoA C-acetyltransferase: C0J29_01195, C0J29_02855, C0J29_05120, C0J29_15830, C0J29_22205, C0J29_22360, C0J29_24205, C0J29_25070, C0J29_25340, C0J29_25710, C0J29_27475, C0J29_27605, C0J29_27660; acetyl-CoA acyltransferase: C0J29_00660, C0J29_07405, C0J29_11010, C0J29_23635, C0J29_26065, C0J29_30045, C0J29_31115.
Step 25: Butanoyl-CoA <=> Crotonoyl-CoA. Butanoyl-CoA + FAD <=> FADH2 + Crotonoyl-CoA (R01175, EC 1.3.3.6, 1.3.8.7). Catalysed by acyl-CoA oxidase: C0J29_20260; acyl-CoA dehydrogenase: C0J29_00225, C0J29_00940, C0J29_01115, C0J29_01880, C0J29_02105, C0J29_02735, C0J29_08245, C0J29_08315, C0J29_18570, C0J29_19325, C0J29_24985, C0J29_26015, C0J29_26070, C0J29_29320, C0J29_30905, C0J29_31125.
Step 26: Crotonoyl-CoA <=> (S)-3-Hydroxybutanoyl-CoA. (S)-3-Hydroxybutanoyl-CoA <=> Crotonoyl-CoA + H2O (R03026, EC 4.2.1.17). Catalysed by enoyl-CoA hydratase: C0J29_00630, C0J29_00895, C0J29_01200, C0J29_02625, C0J29_02660, C0J29_04310, C0J29_05265, C0J29_05475, C0J29_05485, C0J29_07960, C0J29_09620, C0J29_10970, C0J29_11610, C0J29_12920, C0J29_15100, C0J29_15215, C0J29_15235, C0J29_16385, C0J29_22145, C0J29_23595, C0J29_24220, C0J29_24225, C0J29_25005, C0J29_25410, C0J29_26020, C0J29_26150, C0J29_26345, C0J29_27235, C0J29_27445, C0J29_27630, C0J29_29420; 3-hydroxyacyl-CoA dehydrogenase / enoyl-CoA hydratase / 3-hydroxybutyryl-CoA epimerase: C0J29_25705.
Step 27: (S)-3-Hydroxybutanoyl-CoA <=> Acetoacetyl-CoA. (S)-3-Hydroxybutanoyl-CoA + NAD+ <=> Acetoacetyl-CoA + NADH + H+ (R01975, EC 1.1.1.35). Catalysed by 3-hydroxyacyl-CoA dehydrogenase / enoyl-CoA hydratase / 3-hydroxybutyryl-CoA epimerase: C0J29_25705.
Step 28: Acetoacetyl-CoA <=> Acetyl-CoA. 2 Acetyl-CoA <=> CoA + Acetoacetyl-CoA (R00238, EC 2.3.1.16, 2.3.1.9). Catalysed by acetyl-CoA C-acetyltransferase: C0J29_01195, C0J29_02855, C0J29_05120, C0J29_15830, C0J29_22205, C0J29_22360, C0J29_24205, C0J29_25070, C0J29_25340, C0J29_25710, C0J29_27475, C0J29_27605, C0J29_27660; acetyl-CoA acyltransferase: C0J29_00660, C0J29_07405, C0J29_11010, C0J29_23635, C0J29_26065, C0J29_30045, C0J29_31115.

[Fatty acid biosynthesis, initiation (module M00082, complete in this genome)]
Step 1: Acetyl-CoA => Malonyl-CoA. ATP + Acetyl-CoA + HCO3- <=> ADP + Orthophosphate + Malonyl-CoA (R00742, EC 6.4.1.2). Catalysed by acetyl-CoA/propionyl-CoA/long-chain acyl-CoA carboxylase, biotin carboxylase, biotin carboxyl carrier protein: C0J29_06970; acetyl-CoA/propionyl-CoA carboxylase carboxyl transferase subunit: C0J29_18650.
Step 2: Malonyl-CoA => Malonyl-[acyl-carrier protein]. Malonyl-CoA + Acyl-carrier protein <=> CoA + Malonyl-[acyl-carrier protein] (R01626, EC 2.3.1.39, 2.3.1.-). Catalysed by [acyl-carrier-protein] S-malonyltransferase: C0J29_05400, C0J29_18630, C0J29_25495; fatty acid synthase, bacteria type: C0J29_21600.
Step 3: From the substrate of step 1: Acetyl-CoA => Acetyl-[acyl-carrier protein]. Acetyl-CoA + Acyl-carrier protein <=> CoA + Acetyl-[acyl-carrier protein] (R01624, EC 2.3.1.-). Catalysed by fatty acid synthase, bacteria type: C0J29_21600.
Step 4: Acetyl-[acyl-carrier protein] + Malonyl-[acyl-carrier protein] => Acetoacetyl-[acp]. Reaction R04355 (C0J29_21600), as in step 1 of module M00083.
* Alternative to steps 3-4: Acetyl-CoA + Malonyl-[acyl-carrier protein] => Acetoacetyl-[acp]. Acetyl-CoA + Malonyl-[acyl-carrier protein] <=> Acetoacetyl-[acp] + CoA + CO2 (R10707, EC 2.3.1.180). Catalysed by 3-oxoacyl-[acyl-carrier-protein] synthase III: C0J29_05930, C0J29_19165, C0J29_19170.

[Further reactions]
* (6Z,9Z,12Z,15Z,18Z,21Z)-Tetracosahexaenoyl-CoA => (2E,6Z,9Z,12Z,15Z,18Z,21Z)-Tetracosaheptaenoyl-CoA. (6Z,9Z,12Z,15Z,18Z,21Z)-Tetracosahexaenoyl-CoA + Oxygen <=> (2E,6Z,9Z,12Z,15Z,18Z,21Z)-Tetracosaheptaenoyl-CoA + Hydrogen peroxide (R07934, EC 1.3.3.6). Catalysed by acyl-CoA oxidase: C0J29_20260.
* (6Z,9Z,12Z,15Z,18Z)-Tetracosapentaenoyl-CoA => (2E,6Z,9Z,12Z,15Z,18Z)-Tetracosahexaenoyl-CoA. (6Z,9Z,12Z,15Z,18Z)-Tetracosapentaenoyl-CoA + Oxygen <=> (2E,6Z,9Z,12Z,15Z,18Z)-Tetracosahexaenoyl-CoA + Hydrogen peroxide (R07950, EC 1.3.3.6). Catalysed by acyl-CoA oxidase: C0J29_20260.
* Hexadecanoic acid => Palmitoyl-CoA. ATP + Hexadecanoic acid + CoA <=> AMP + Palmitoyl-CoA + Diphosphate (R01280, EC 6.2.1.3). Catalysed by long-chain-fatty-acid---CoA ligase: C0J29_05015, C0J29_07450, C0J29_14675, C0J29_18165, C0J29_22170, C0J29_26360.
* Hexadecanoyl-[acp] => 3-Oxostearoyl-[acp]. Hexadecanoyl-[acp] + Malonyl-[acyl-carrier protein] <=> 3-Oxostearoyl-[acp] + Acyl-carrier protein + CO2 (R07762, EC 2.3.1.-). Catalysed by fatty acid synthase, bacteria type: C0J29_21600.
* 3-Oxostearoyl-[acp] => (3R)-3-Hydroxyoctadecanoyl-[acyl-carrier protein]. 3-Oxostearoyl-[acp] + NADPH + H+ <=> (3R)-3-Hydroxyoctadecanoyl-[acyl-carrier protein] + NADP+ (R07763, EC 1.1.1.100, 2.3.1.-). Catalysed by 3-oxoacyl-[acyl-carrier protein] reductase: C0J29_00585, C0J29_01350, C0J29_01740, C0J29_02850, C0J29_15130, C0J29_17355, C0J29_22210, C0J29_26140, C0J29_27700, C0J29_29190, C0J29_31120; fatty acid synthase, bacteria type: C0J29_21600.
* (3R)-3-Hydroxyoctadecanoyl-[acyl-carrier protein] => (2E)-Octadecenoyl-[acp]. (3R)-3-Hydroxyoctadecanoyl-[acyl-carrier protein] <=> (2E)-Octadecenoyl-[acp] + H2O (R07764, EC 2.3.1.-). Catalysed by fatty acid synthase, bacteria type: C0J29_21600.
* (2E)-Octadecenoyl-[acp] => Octadecanoyl-[acyl-carrier protein]. (2E)-Octadecenoyl-[acp] + NADH + H+ <=> Octadecanoyl-[acyl-carrier protein] + NAD+ (R07765, EC 1.3.1.9, 2.3.1.-). Catalysed by enoyl-[acyl-carrier protein] reductase II: C0J29_16510; fatty acid synthase, bacteria type: C0J29_21600.
* Links Octadecanoyl-[acyl-carrier protein] and Oleoyl-[acyl-carrier protein]. Octadecanoyl-[acyl-carrier protein] + 2 Reduced ferredoxin + Oxygen + 2 H+ <=> Oleoyl-[acyl-carrier protein] + 2 Oxidized ferredoxin + 2 H2O (R03370, EC 1.14.19.2). Catalysed by acyl-[acyl-carrier protein] desaturase: C0J29_20665, C0J29_26575; acyl-[acyl-carrier protein] desaturase: C0J29_24085.
* Hexadecanoyl-[acp] => Palmitoyl-CoA. Hexadecanoyl-[acp] + CoA <=> Palmitoyl-CoA + Acyl-carrier protein (R10700, EC 2.3.1.-). Catalysed by fatty acid synthase, bacteria type: C0J29_21600.
* Links Stearoyl-CoA and Oleoyl-CoA. Stearoyl-CoA + NADPH + H+ + Oxygen <=> Oleoyl-CoA + NADP+ + 2 H2O (R12048, EC 1.14.19.-). Catalysed by NADPH-dependent stearoyl-CoA 9-desaturase: C0J29_01915, C0J29_07350, C0J29_14925, C0J29_20130, C0J29_22250, C0J29_25310; stearoyl-CoA 9-desaturase NADPH oxidoreductase: C0J29_01910, C0J29_07345, C0J29_14930, C0J29_22255, C0J29_25315.

[Modules complete in this genome]
* beta-Oxidation, acyl-CoA synthesis (M00086)
* Fatty acid biosynthesis, initiation (M00082)
* Fatty acid biosynthesis, elongation (M00083)
* beta-Oxidation (M00087)
